AGORA2 Lactobacillus kunkeei DSM 12361 ATCC 700308: Urea cycle
Organism: Lactobacillus kunkeei DSM 12361 ATCC 700308
6 reactions and 4 genes.
Reactions are grouped by the subsystem they have in other AGORA2 strains.

- Acetyl-CoA + L-glutamate → N-acetyl-L-glutamate(2-) + Coenzyme A + proton in the cytoplasm. N-acetylglutamate synthase (EC 2.3.1.1), encoded by RZ79_RS00420.
- N(2)-acetyl-L-ornithine + Water ⇌ Acetate + Ornithine in the cytoplasm. Acetylornithine deacetylase, reversible (EC 3.5.1.14, 3.5.1.16), encoded by RZ79_RS05645.
- Carbamoyl phosphate + Ornithine ⇌ L-citrulline + proton + hydrogenphosphate in the cytoplasm. ornithine carbamoyltransferase (EC 2.1.3.3), encoded by RZ79_RS00435.
- proton + Ornithine → Carbon dioxide + Putrescine in the cytoplasm. Ornithine Decarboxylase (EC 4.1.1.17), no gene assigned.
- 2-acetamido-5-oxopentanoate + Nicotinamide adenine dinucleotide phosphate + hydrogenphosphate ⇌ N-acetyl-L-gamma-glutamyl phosphate(3-) + proton + Nicotinamide adenine dinucleotide phosphate - reduced in the cytoplasm. N-acetyl-g-glutamyl-phosphate reductase (EC 1.2.1.38), encoded by RZ79_RS00415.
- L-Glutamate 5-semialdehyde → 1-Pyrroline-5-carboxylate + Water + proton in the cytoplasm. L-Glutamate 5-Semialdehyde Dehydratase (Spontaneous), no gene assigned.